2702.150 (emmamglass/Gardnerella_Pangenome): Reactions with no subsystem
Organism: Gardnerella vaginalis
97 reactions and 61 genes.
Gene identifiers with a prefix, such as abq:ABAZ39_06030, appear to be sequence matches in KEGG and can belong to other species.

reaction | equation | compartment | EC | gene rule | PMID
ATP:adenylylsulfate 3'-phosphotransferase | Adenylylselenate + ATP ⇌ 3'-Phosphoadenylylselenate + ADP + H+ | cytosol | 2.7.1.25 | abq:ABAZ39_06030 or pmob:HG718_01310 or pcay:FRD00_13355 or rpe:RPE_1761 or azt:TSH58p_03810 | -
Pled | 2 GTP ⇌ cdiGMP + 2 PPi + 2 H+ | cytosol | 2.7.7.65 | mbu:Mbur_1899 or wsu:WS0344 or gba:J421_2715 or bmx:BMS_2753 or cpaf:C6V80_04745 or pcay:FRD00_28285 | -
Starch Synthase | ADPglucose ⇌ Amylose + ADP | cytosol | 2.4.1.21 | mzi:HWN40_06670 | -
1,4-alpha-glucan branching enzyme / starch branching enzyme class II (SBE2-1) | 2 Amylose ⇌ Starch | cytosol | 2.4.1.18 | gva:HMPREF0424_0597 | -
[matodextrin has been excluded, C unbalanced]beta-amylase (BMY1) / 1,4-alpha-D-glucan maltohydrolase | H2O + Starch ⇌ Maltose | cytosol | 3.2.1.2 | gva:HMPREF0424_1294 or gva:HMPREF0424_0609 or gva:HMPREF0424_1313 | -
Alpha-Amylase, Amy3, Putative / 1,4-Alpha-D-Glucan Glucanohydrolase, Putative | Starch ⇌ Dextrin | cytosol | 3.2.1.1 | gva:HMPREF0424_1294 or gva:HMPREF0424_0609 | -
Isomaltase | 2 H2O + Dextrin ⇌ 2 ALPHA-D-GLUCOSE | cytosol | 3.2.1.10 | gva:HMPREF0424_1332 | -
R06199 | H2O + Dextrin ⇌ ALPHA-D-GLUCOSE | cytosol | 3.2.1.10, 3.2.1.3 | gva:HMPREF0424_1332 | -
ADP Glucose Pyrophosphorylase | 50 ATP + 50 Glucose-1-phosphate ⇌ 50 ADP + 50 PPi + Starch | cytosol | 2.7.7.27 | - | -
acyl-ACP:1-acyl-sn-glycerol-3-phosphate 2-O-acyltransferase | Acyl-[acyl-carrier protein] + 1-Acyl-sn-glycerol 3-phosphate ⇌ 1,2-diacyl-sn-glycerol 3-phosphate + ACP | cytosol | 2.3.1.51 | gva:HMPREF0424_0688 or aey:CDG81_06980 | -
glycoprotein-phosphatidylinositol phosphatidohydrolase | H2O ⇌ 1,2-diacyl-sn-glycerol 3-phosphate | cytosol | 3.1.4.50 | - | -
rxn45461_c | ATP + L-Alanine + ACP ⇌ PPi + AMP | cytosol | - | - | -
Butyryl [Acyl Carrier Protein] Malonyl [Acyl Carrier Protein] C Acyltransferase Decarboxylating | 18 H+ + 15 Butyryl-ACP + 4 Malonyl-acyl-carrierprotein- ⇌ 4 CO2 + 4 3-Oxohexanoyl-[acp] + 15 ACP | cytosol | - | - | -
tRNA-guanine:queuine tRNA-ribosyltransferase | Base Q + tRNA guanine ⇌ tRNA queuine + Guanine | cytosol | 2.4.2.29 | gva:HMPREF0424_1343 | -
3'(2'),5'-BISPHOSPHATE-NUCLEOTIDASE-RXN | Adenosine 3-5-bisphosphate + H2O → Phosphate + AMP | cytosol | 3.1.3.7 | dal:Dalk_2742 or kst:KSMBR1_2007 or gva:HMPREF0424_0442 | -
Monocarboxylic acid amide amidohydrolase | Monocarboxylic acid amide + H2O ⇌ Carboxylic acid + NH3 | cytosol | 3.5.1.4 | vei:Veis_0353 or lagg:B0E33_10030 | -
Cellulose Synthase (Udp-Forming) | UDP-glucose ⇌ UDP + Cellulose | cytosol | 2.4.1.12 | kpr:KPR_5020 | -
Cyanoglycoside glucohydrolase | Cyanoglycoside + H2O ⇌ Cyanohydrin + D-Glucose | cytosol | 3.2.1.21 | now:GBF35_11770 or noa:BKM31_32915 | -
B-Galactosidase | D-Glucose + Galactose → LACT + H2O | cytosol | 3.2.1.108, 3.2.1.23 | bbf:BBB_0459 | -
Os03g0599800 protein | UDP-L-arabinofuranose ⇌ UDP-L-arabinose | cytosol | 5.4.99.30 | lacy:A4V08_23345 or gva:HMPREF0424_1179 | -
(Deoxyribonucleotide)n:5'-phospho-(deoxyribonucleotide)m ligase (AMP-forming, NMN-forming) | DNA 5'-phosphate + NAD ⇌ DNA + AMP + Nicotinamide ribonucleotide | cytosol | 6.5.1.2 | gva:HMPREF0424_0781 or rum:CK1_05510 | -
(Deoxyribonucleotide)n:5'-phospho-(deoxyribonucleotide)m ligase (AMP-forming) | DNA 5'-phosphate + ATP ⇌ PPi + AMP + DNA | cytosol | 6.5.1.1 | pek:FFJ24_021275 | -
N-Acetylmuramoyl-Ala amidohydrolase | N-Acetylmuramoyl-Ala + H2O ⇌ N-Acetyl-D-muramoate + L-Alanine | cytosol | 3.5.1.28 | lagl:BEN83_03485 or aur:HMPREF9243_1865 or cth:Cthe_0605 | -
Protein biosynthesis | 0.5 L-Alanine + 0.25 L-Arginine + 0.5 L-Asparagine + 0.5 L-Aspartate + 0.05 L-Cysteine + 0.25 L-Glutamine + 0.5 L-Glutamate + 0.5 Glycine + 0.05 L-Histidine + 0.5 L-Isoleucine + 0.5 L-Leucine + 0.5 L-Lysine + 0.25 L-Methionine + 0.5 L-Phenylalanine + 0.25 L-Proline + 0.5 L-Serine + 0.5 L-Threonine + 0.05 L-Tryptophan + 0.25 L-Tyrosine + 0.5 L-Valine + H2O + 20 ATP → Protein biosynthesis + 20 ADP + 20 Phosphate | cytosol | - | - | -
Biomass Reaction | 0.4 Protein biosynthesis + 0.15 RNA transcription + 0.05 DNA replication + 0.05 Lipid + 0.2 Cofactor Pool + 20 H2O + 20 ATP → Biomass + 20 ADP + 20 Phosphate | cytosol | - | - | -
Protein synthesis (B. subtilis) | 0.4928 L-Glutamate + 0.7723 Glycine + 0.5051 L-Alanine + 0.6114 L-Lysine + 0.2801 L-Aspartate + 0.3653 L-Arginine + 0.4928 L-Glutamine + 0.4091 L-Serine + 0.2145 L-Methionine + 0.1028 L-Tryptophan + 0.3329 L-Phenylalanine + 0.2097 L-Tyrosine + 0.1073 L-Cysteine + 0.6555 L-Leucine + 0.1546 L-Histidine + 0.3041 L-Proline + 0.2801 L-Asparagine + 0.5807 L-Valine + 0.3526 L-Threonine + 0.5107 L-Isoleucine ⇌ Protein | cytosol | - | - | -
rxn05787 | Protein ⇌ L-Glutamyl-tRNA-Glu | cytosol | - | - | -
L Glutamate Trna Glu Ligase Amp Forming | 33 ATP + 26 L-Glutamate + 12 tRNA-Glu ⇌ 22 PPi + 43 AMP + 39 H+ + 6 L-Glutamyl-tRNA-Glu | cytosol | - | - | -
Glutamyl-tRNA synthetase, mitochondrial | ATP + L-Glutamate ⇌ PPi + AMP + L-Glutamyl-tRNA-Glu | cytosol | - | - | -
protein synthesis reaction | 4.2 ATP + 0.05 L-Lysyl-tRNA + 0.13 L-Alanyl-tRNA + 0.07 L-Leucyl-tRNA + 0.03 L-Arginyl-tRNA + 0.04 Gln-tRNA(Gln) + 0.2 Glycyl-tRNA(Gly) + 0.02 L-Methionyl-tRNA + 0.04 L-Seryl-tRNA(Ser) + 0.08 L-Valyl-tRNA(Val) + 0.04 L-Prolyl-tRNA(Pro) + 0.02 L-Tyrosyl-tRNA(Tyr) + 0.04 L-Aspartyl-tRNA(Asp) + 0.04 L-Glutamyl-tRNA-Glu + 0.01 L-Histidyl-tRNA(His) + 0.05 L-Threonyl-tRNA(Thr) + 0.02 L-Cysteinyl-tRNA(Cys) + 0.05 L-Isoleucyl-tRNA(Ile) + 0.04 Asn-tRNA(Asn) + 0.02 L-Phenylalanyl-tRNA(Phe) + 0.01 L-Tryptophanyl-tRNA(Trp) ⇌ 4.2 ADP + 4.2 Phosphate + 0.0988 Protein + 0.02 tRNA(Tyr) + 0.13 tRNA(Ala) + 0.03 tRNA(Arg) + 0.04 tRNA(Asn) + 0.04 tRNA(Asp) + 0.02 tRNA(Cys) + 0.04 tRNA(Gln) + 0.04 tRNA-Glu + 0.2 tRNA(Gly) + 0.01 tRNA(His) + 0.05 tRNA(Ile) + 0.07 tRNA(Leu) + 0.05 tRNA(Lys) + 0.02 tRNA(Met) + 0.02 tRNA(Phe) + 0.04 tRNA(Pro) + 0.04 tRNA(Ser) + 0.05 tRNA(Thr) + 0.01 tRNA(Trp) + 0.08 tRNA(Val) | cytosol | - | - | -
(S)-2-Aceto-2-hydroxybutanoate pyruvate-lyase (carboxylating) | 2-Oxobutyrate + 2-Hydroxyethyl-ThPP ⇌ 2-Aceto-2-hydroxybutanoate + TPP | cytosol | 2.2.1.6 | gva:HMPREF0424_1043 | -
(S)-2-Acetolactate pyruvate-lyase (carboxylating) | 2-Hydroxyethyl-ThPP + Pyruvate ⇌ (2S)-2-hydroxy-2-methyl-3-oxobutanoate + TPP | cytosol | 2.2.1.6 | gva:HMPREF0424_1043 | -
2-Acetolactate pyruvate-lyase (carboxylating) | Pyruvate + 2-Hydroxyethyl-ThPP ⇌ TPP + ALCTT | cytosol | 2.2.1.6 | gva:HMPREF0424_1043 | -
biotin carboxylase | Holo-[carboxylase] + ATP + H2CO3 ⇌ Carboxybiotin-carboxyl-carrier protein + ADP + Phosphate + H+ | cytosol | 6.3.4.14 | gva:HMPREF0424_1199 | -
tRNA uridine 5-carboxymethylaminomethyl modification | tRNA containing s2U + Glycine + 5-Formyltetrahydrofolate + AH2 ⇌ tRNA containing cnm5s2U + H2O + Tetrahydrofolate + A | cytosol | - | xph:XppCFBP6546_11865 or drm:Dred_3324 | -
Atp:L-Selenomethione S-Adenosyltransferase | H2O + ATP + Selenomethionine ⇌ Se-Adenosylselenomethionine + Phosphate + PPi + H+ | cytosol | 2.5.1.6 | gva:HMPREF0424_0913 or geq:CG018_04705 | -
R05617_c | 14 Farnesylfarnesylgeraniol + 37 1-4-Dihydroxy-2-naphthoate ⇌ 47 2dmmq7 + 27 CO2 + 14 PPi + 135 H+ | cytosol | - | gva:HMPREF0424_0615 | -
ATP:N-acetyl-D-glucosamine 1-phosphotransferase | N-Acetyl-beta-D-glucosamine + ATP ⇌ 2-acetamido-2-deoxy-1-O-phosphonato-alpha-D-glucopyranose + ADP + H+ | cytosol | 2.7.1.162 | mro:MROS_1678 | -
Dolichyl-Diphosphooligosaccharide:Protein-L-Asparagine Oligopolysaccharidotransferase | Protein asparagine + Oligosaccharide-PP-Dol ⇌ Glycoprotein with the oligosaccharide chain attached by N-glycosyl linkage to protein L-asparagine + Dolichyl diphosphate | cytosol | 2.4.1.119, 2.4.99.18 | ndv:NDEV_0103 | -
Fructokinase | ATP + D-Fructose ⇌ ADP + H+ + D-fructose-6-phosphate | cytosol | 2.7.1.1, 2.7.1.4 | gva:HMPREF0424_0462 | -
Glucose 6-Phosphate Dehydrogenase (G6P-A) | NADP + 6-O-phosphonato-alpha-D-glucopyranose ⇌ NADPH + H+ + 6-phospho-D-glucono-1-5-lactone | cytosol | 1.1.1.49 | gva:HMPREF0424_0185 | -
O3-Acetyl-L-serine acetate-lyase (adding hydrogen sulfide) | H2S2O3 + O-Acetyl-L-serine + trdrd ⇌ Acetate + H+ + Sulfite + L-Cysteine + trdox | cytosol | 2.5.1.47, 2.5.1.49 | gvg:HMPREF0421_21031 or pfla:Pflav_073950 or gva:HMPREF0424_0640 | -
RXN-1408 | Acetate + indol → 2 H+ + Indoleacetate | cytosol | - | - | -
biotin-synthase--ala-L-producing | Dethiobiotin + 2 S-Adenosyl-L-methionine + L-Cysteine → L-Alanine + 2 L-Methionine + BIOT + 2 Deoxyadenosine | cytosol | - | - | -
Cofactor Pool | 0.005 Na+ + 0.005 Ca2+ + 0.005 Fe2+ + 0.005 K+ + 0.005 BIOT + 0.005 PAN + 0.005 Pyridoxol + 0.005 Folate + 0.005 Nicotinamide + 0.005 ABEE + 0.005 Riboflavin + 0.005 Thiamin + 0.005 Co2+ + 0.005 Mn2+ + 0.005 Mg + 0.005 Cl- + 0.005 Acetyl-CoA + 0.0005 CoA + 0.0005 FAD + 0.005 NAD + 0.005 NADH + 0.005 NADP + 0.005 NADPH + 0.005 ATP + 0.005 ADP + 0.5 Phosphate + 0.005 PPi + 0.005 GTP + 0.005 GDP → Cofactor Pool | cytosol | - | - | -
biotin synthase (ala-L producing) | L-Cysteine + Dethiobiotin → L-Alanine + 2 H+ + BIOT | cytosol | - | - | -
CTP,CTP,ATP:tRNA cytidylyl,cytidylyl,adenylyltransferase | tRNA precursor + ATP + 2 CTP ⇌ tRNA with a 3' CCA end + 3 PPi | cytosol | 2.7.7.72 | chu:CHU_2535 | -
ATP:tRNA adenylyltransferase | tRNA with a 3' CC + ATP ⇌ PPi + H+ + tRNA with a 3' CCA end | cytosol | 2.7.7.72 | chu:CHU_2535 | -
CTP:tRNA cytidylyltransferase | CTP + tRNA precursor ⇌ tRNA with a 3' cytidine + PPi | cytosol | 2.7.7.72 | chu:CHU_2535 | -
CTP:tRNA cytidylyltransferase | CTP + tRNA with a 3' cytidine ⇌ tRNA with a 3' CC + PPi + H+ | cytosol | 2.7.7.72 | chu:CHU_2535 | -
L-serine:tRNASec ligase (AMP-forming) | tRNA(Sec) + ATP + L-Serine ⇌ L-Seryl-tRNA(Sec) + 2 ADP + PPi + AMP | cytosol | 6.1.1.11 | gva:HMPREF0424_0357 | -
L-lysine:[tRNA(Ile2)]-cytidine34 ligase (AMP-forming) | [tRNA(Ile2)]-cytidine34 + ATP + L-Lysine ⇌ [tRNA(Ile2)]-lysidine34 + H2O + PPi + AMP | cytosol | 6.3.4.19 | gva:HMPREF0424_1134 | -
Atp R Mevalonate 5 Phosphotransferase | 9 ATP + 2 Mevalonic acid → 9 5-phosphomevalonate + 9 ADP + 11 H+ | cytosol | - | gva:HMPREF0424_0312 | -
dTDPglucose 4-epimerase | dTDPglucose ⇌ dTDP-galactose | cytosol | 5.1.3.2 | gva:HMPREF0424_1119 | -
Glycerophosphodiester phosphodiesterase GDE1 | H2O → Choline + Glycerol-3-phosphate | cytosol | - | - | -
Phosphatidylglycerol synthase (n-C16:0) | CDP-1,2-dihexadecanoylglycerol + Glycerol-3-phosphate ⇌ Phosphatidylglycerophosphate dihexadecanoyl + CMP | cytosol | 2.7.8.5 | - | -
Lipid composition | 0.005 Phosphatidylglycerophosphate ditetradecanoyl + 0.005 Phosphatidylglycerophosphate dihexadecanoyl + 0.005 Phosphatidylglycerol dioctadecanoyl + 0.005 Diglucosyl-1,2 dipalmitoylglycerol + 0.005 Diglucosyl-1,2 dimyristoylglycerol + 0.005 Monoglucosyl-1,2 dipalmitoylglycerol + 0.005 Monoglucosyl-1,2 dimyristoylglycerol → Lipid | cytosol | - | - | -
Phosphatidylglycerol synthase (n-C14:0) | Glycerol-3-phosphate + CDP-1,2-ditetradecanoylglycerol ⇌ Phosphatidylglycerophosphate ditetradecanoyl + CMP | cytosol | 2.7.8.5 | - | -
Lysophospholipase L1 (2-acylglycerophosphotidate, n-C14:0) (periplasm) | 1-tetradecanoyl-sn-glycerol 3-phosphate + H2O ⇌ H+ + Glycerol-3-phosphate + Myristic acid | cytosol | 3.1.1.5 | - | -
Fatty acid oxidation (tetradecanoate:ubiquinone) | 6 H2O + ATP + 6 NAD + 7 CoA + Myristic acid + 6 Ubiquinone-8 ⇌ 6 NADH + PPi + AMP + 7 Acetyl-CoA + 7 H+ + 6 Ubiquinol-8 | cytosol | - | - | -
b-ketoacyl synthetase (n-C14:0) | 12 NADPH + Acetyl-CoA + 17 H+ + 6 Malonyl-CoA → Myristic acid + 5 H2O + 12 NADP + 7 CoA + 6 CO2 | cytosol | - | - | -
Phospholipase A2 (phosphatidate, n-C14:0) (periplasm) | H2O + 1,2-ditetradecanoyl-sn-glycerol 3-phosphate ⇌ 2 H+ + Myristic acid + 1-tetradecanoyl-sn-glycerol 3-phosphate | cytosol | 3.1.1.4 | - | -
myristoyl-1-acylglycerol-3-phosphate O-acyltransferase | H+ + Myristoyl-CoA + 1-tetradecanoyl-sn-glycerol 3-phosphate ⇌ CoA + 1,2-ditetradecanoyl-sn-glycerol 3-phosphate | cytosol | 2.3.1.51 | - | -
CDP-Diacylglycerol pyrophostatase (n-C14:0) | CDP-1,2-ditetradecanoylglycerol + H2O ⇌ 1,2-ditetradecanoyl-sn-glycerol 3-phosphate + CMP + H+ | cytosol | 3.6.1.26 | - | -
diacylglycerol kinase (n-C14:0) | ATP + 1,2-Diacyl-sn-glycerol ditetradecanoyl ⇌ ADP + 1,2-ditetradecanoyl-sn-glycerol 3-phosphate | cytosol | 2.7.1.107 | - | -
B-Ketoacyl Synthetase (Octadecanoate) | 16 NADPH + Acetyl-CoA + 23 H+ + 8 Malonyl-CoA → 7 H2O + 16 NADP + 9 CoA + 8 CO2 + ocdca | cytosol | - | - | -
2-acyl-glycerophospho-glycerol acyltransferase (n-C18:0) | ocdca + 2-Acyl-sn-glycero-3-phosphoglycerol octadecanoyl + ATP ⇌ Phosphatidylglycerol dioctadecanoyl + PPi + AMP + H+ | cytosol | 2.3.1.40 | - | -
Lysophospholipase L2 (2-acylglycerophosphoglycerol, n-C18:0) | H2O + 2-Acyl-sn-glycero-3-phosphoglycerol octadecanoyl ⇌ Glycerophosphoglycerol + H+ + ocdca | cytosol | 3.1.1.5 | - | -
Fatty acid oxidation (octadecanoate:ubiquinone) | 8 H2O + ATP + 8 NAD + 9 CoA + ocdca + 8 Ubiquinone-8 ⇌ 8 NADH + PPi + AMP + 9 Acetyl-CoA + 9 H+ + 8 Ubiquinol-8 | cytosol | - | - | -
fatty acid oxidation (double bonds on even num. carbon), peroxisomal | Tetradecenoyl-CoA + 6 H2O + 6 NAD + NADPH + 6 O2 + 6 CoA ⇌ 6 NADH + NADP + 7 Acetyl-CoA + 6 H2O2 + 6 H+ | cytosol | - | - | -
Fatty acid oxidation (tetradecanoate) | 6 FADH2 + 6 NADH + PPi + AMP + 7 Acetyl-CoA + 7 H+ → 6 H2O + ATP + 6 NAD + 7 CoA + 6 FAD + Myristic acid | cytosol | - | - | -
choline oxidase | H2O + 2 O2 + Choline → 2 H2O2 + H+ + BET | cytosol | 1.1.3.17 | - | -
Glycine/Sarcosine/Dimethylglycine N-Methyltransferase | 3 S-Adenosyl-L-methionine + Glycine ⇌ BET + 3 S-Adenosyl-homocysteine + 3 H+ | cytosol | 2.1.1.162 | - | -
S-adenosyl-L-methionine:rRNA (guanine-N2-)-methyltransferase | rRNA + S-Adenosyl-L-methionine ⇌ rRNA containing N2-methylguanine + S-Adenosyl-homocysteine | cytosol | 2.1.1.171, 2.1.1.172, 2.1.1.173 | dsf:UWK_00711 or lxy:O159_26620 or gva:HMPREF0424_0321 or gva:HMPREF0424_0582 | -
S-Adenosyl-L-methionine:tRNA (guanine-N1-)-methyltransferase | S-Adenosyl-L-methionine + tRNA guanine ⇌ tRNA containing N1-methylguanine + S-Adenosyl-homocysteine + H+ | cytosol | - | gva:HMPREF0424_0323 | -
Dihydroxy-acid dehydratase, mitochondrial | 3-Methyl-2-oxobutanoate → 2-Oxo-3-hydroxyisovalerate | cytosol | - | - | -
para-aminobenzoate synthetase component II | L-Glutamine + Chorismate → Pyruvate + L-Glutamate + H+ + ABEE | cytosol | - | - | -
Urea Amidohydrolase | 2 H2O + 2 Urea → 2 CO2 + 3 NH3 | cytosol | - | - | -
DNA replication | dATP + 0.5 dCTP + TTP + 0.5 dGTP + 4 ATP + H2O → DNA replication + 4 ADP + 4 Phosphate + PPi | cytosol | - | - | -
Phosphatidylserine Synthase, Yeast-Specific | L-Serine + 0.01 CDP-diacylglycerol ⇌ CMP + H+ + 0.01 ps_BS | cytosol | - | - | -
Hydrogen selenide:NADP+ oxidoreductase | 3 H2O + 3 NADPH + Selenide ⇌ 3 NADP + 10 H+ + Selenite | cytosol | 1.8.1.2 | - | -
rxn06477 | Cycloartenol ⇌ Zymosterol | cytosol | - | - | -
rxn03190 | Zymosterol + 2 CO2 → 6 NADPH + 6 O2 + 6 H+ | cytosol | 1.1.1.170, 1.1.1.270, 1.14.13.72 | - | -
RNA transcription | 0.5 CTP + 0.5 UTP + 2 ATP + 0.5 GTP + H2O → RNA transcription + 2 ADP + 2 Phosphate + PPi | cytosol | - | - | -
myristoyl-UDP-glucosyltransferase (monoglucosyl) | 1,2-Diacyl-sn-glycerol ditetradecanoyl + UDP-glucose ⇌ UDP + Monoglucosyl-1,2 dimyristoylglycerol | cytosol | - | - | -
myristoyl-UDP-glucosyltransferase (diglucosyl) | Monoglucosyl-1,2 dimyristoylglycerol + UDP-glucose ⇌ Diglucosyl-1,2 dimyristoylglycerol + UDP | cytosol | - | - | -
CDP diacylglycerol inositon 3-phosphatidyltransferase | L-Inositol + CDP-1,2-dihexadecanoylglycerol ⇌ 1-Phosphatidyl-myo-inositol + CMP + H+ | cytosol | - | - | -
phospholipase C | H2O + 1-Phosphatidyl-myo-inositol ⇌ H+ + Inositol 1-phosphate + 1,2-Diacyl-sn-glycerol dihexadecanoyl | cytosol | - | - | -
palmitoyl-UDP-glucosyltransferase (monoglucosyl) | 1,2-Diacyl-sn-glycerol dihexadecanoyl + UDP-glucose ⇌ UDP + Monoglucosyl-1,2 dipalmitoylglycerol | cytosol | - | - | -
palmitoyl-UDP-glucosyltransferase (diglucosyl) | Monoglucosyl-1,2 dipalmitoylglycerol + UDP-glucose ⇌ Diglucosyl-1,2 dipalmitoylglycerol + UDP | cytosol | - | - | -
acyl-CoA:malonyl-CoA C-acyltransferase (decarboxylating, oxoacyl- | Dihydromonacolin L → 11 NADPH + S-Adenosyl-L-methionine + Acetyl-CoA + 10 H+ + 8 Malonyl-CoA | cytosol | 2.3.1.161 | - | -
rxn04341 | 7 Malonyl-CoA + 2-Methylbutyryl-CoA + 5 Methylmalonyl-CoA ⇌ 13 CoA + 12 CO2 + 6,8a-Seco-6,8a-deoxy-5-oxoavermectin ''2a'' aglycone | cytosol | - | - | -
Myristicoyl-CoA desaturase (n-C14:0CoA -> n-C14:1CoA) | Myristoyl-CoA + NADPH + O2 + 2 H+ ⇌ 2 H2O + NADP + Tetradecenoyl-CoA | cytosol | - | - | -
Minor Teichoic Acid Synthesis (N=30) | 30 UDP-N-acetyl-D-galactosamine + 30 H2O + 30 UDP-glucose ⇌ tcam + 30 UDP + 60 H+ + 30 UMP | cytosol | - | - | -
TECA4S | H2O + 30 UDP-glucose + 30 UDP-N-acetyl-D-galactosamine ⇌ 30 UDP + 30 H+ + 30 UMP + tcam | cytosol | - | - | -
rxn41785_c | 2 Oxidized-ferredoxins + NAD + 2 Formate ⇌ 2 Reduced-ferredoxins + NADH + 2 CO2 + H+ | cytosol | 1.17.1.11 | - | -
rxn41598_c | 40 H2O + 40 ATP + N2 + 12 Reduced-ferredoxins ⇌ 40 ADP + 40 Phosphate + 2 NH3 + 26 H+ + 3 H2 + 12 Oxidized-ferredoxins | cytosol | 1.18.6.2 | - | -